One subsystem of EMBL GEMs Megasphaera paucivorans DSM 16981, a genome-scale metabolic model of Megasphaera paucivorans DSM 16981: 10 reactions and 11 genes.
The model file names no subsystems; reactions are grouped by the subsystem or pathway that their identifiers have in BiGG, VMH, KEGG or MetaCyc, so a group may be only a fragment of its pathway.

1. 6-phosphogluconate dehydratase, EC 4.2.1.12
   6-Phospho-D-gluconate → 2-Dehydro-3-deoxy-D-gluconate 6-phosphate + H2O  (cytosol)
   Genes: WP_091650771.1

2. 2-dehydro-3-deoxy-phosphogluconate aldolase, EC 4.1.2.55
   2-Dehydro-3-deoxy-D-gluconate 6-phosphate → Glyceraldehyde 3-phosphate + Pyruvate  (cytosol)
   Genes: WP_091651460.1

3. Transaldolase, EC 2.2.1.2
   Glyceraldehyde 3-phosphate + Sedoheptulose 7-phosphate ⇌ D-Erythrose 4-phosphate + D-Fructose 6-phosphate  (cytosol)
   Genes: WP_091648548.1

4. Sedoheptulose 1,7-bisphosphate D-glyceraldehyde-3-phosphate-lyase, EC 4.1.2.13
   Sedoheptulose 1,7-bisphosphate ⇌ Dihydroxyacetone phosphate + D-Erythrose 4-phosphate  (cytosol)
   Genes: WP_091648380.1

5. Transketolase, EC 2.2.1.1
   D-Erythrose 4-phosphate + D-Xylulose 5-phosphate ⇌ D-Fructose 6-phosphate + Glyceraldehyde 3-phosphate  (cytosol)
   Genes: (WP_091647635.1 and WP_091651521.1) or (WP_091651518.1 and WP_091651521.1)

6. Transketolase, EC 2.2.1.1
   Alpha-D-Ribose 5-phosphate + D-Xylulose 5-phosphate ⇌ Glyceraldehyde 3-phosphate + Sedoheptulose 7-phosphate  (cytosol)
   Genes: (WP_091647635.1 and WP_091651521.1) or (WP_091651518.1 and WP_091651521.1)

7. Phosphofructokinase (s7p), EC 2.7.1.11
   ATP + Sedoheptulose 7-phosphate → ADP + H+ + Sedoheptulose 1,7-bisphosphate  (cytosol)
   Genes: WP_091647645.1

8. Phosphogluconate dehydrogenase, EC 1.1.1.44
   6-Phospho-D-gluconate + NADP+ → CO2 + NADPH + D-Ribulose 5-phosphate  (cytosol)
   Genes: WP_091647595.1

9. Ribulose 5-phosphate 3-epimerase, EC 5.1.3.1
   D-Ribulose 5-phosphate ⇌ D-Xylulose 5-phosphate  (cytosol)
   Genes: WP_091649816.1

10. Ribose-5-phosphate isomerase, EC 5.3.1.6
   Alpha-D-Ribose 5-phosphate ⇌ D-Ribulose 5-phosphate  (cytosol)
   Genes: WP_091648485.1

Subsystem: Pentose phosphate pathway